Transport, Outer Membrane Porin in Escherichia coli (genome 562.58214) (part 2 of 2)
Subsystem of BiGGr 562_58214, a genome-scale metabolic model of Escherichia coli (genome 562.58214). It holds 268 reactions and 8 genes.
The model file names no subsystems; reactions are grouped by the subsystem or pathway that their identifiers have in BiGG, VMH, KEGG or MetaCyc, so a group may be only a fragment of its pathway.

135. N-Acetyl-D-glucosamine transport via diffusion (extracellular to periplasm) (ACGAtex)
   N-acetyl-D-glucosamine [extracellular space] <-> N-acetyl-D-glucosamine [periplasm]
   Genes: FOMECMBE_01866 or FOMECMBE_01149 or FOMECMBE_00690 or FOMECMBE_04408

136. L-methionine transport via diffusion (extracellular to periplasm) (METtex)
   L-methionine [extracellular space] <-> L-methionine [periplasm]
   Genes: FOMECMBE_01866 or FOMECMBE_01149 or FOMECMBE_00690 or FOMECMBE_04408

137. mannitol transport via diffusion (extracellular to periplasm) (MNLtex)
   D-mannitol [extracellular space] <-> D-mannitol [periplasm]
   Genes: FOMECMBE_00690 or FOMECMBE_04408 or FOMECMBE_01866 or FOMECMBE_01149

138. glucose 6-phosphate transport via diffusion (extracellular to periplasm) (G6Ptex)
   D-glucopyranose 6-phosphate(2-) [extracellular space] <-> D-glucopyranose 6-phosphate(2-) [periplasm]
   Genes: FOMECMBE_01866 or FOMECMBE_01149 or FOMECMBE_00690 or FOMECMBE_04408

139. sodium transport via diffusion (extracellular to periplasm) (NAtex)
   sodium(1+) [extracellular space] <-> sodium(1+) [periplasm]
   Genes: FOMECMBE_01866 or FOMECMBE_01149 or FOMECMBE_00690 or FOMECMBE_04408

140. molybdate transport via diffusion (extracellular to periplasm) (MOBDtex)
   molybdate [extracellular space] <-> molybdate [periplasm]
   Genes: FOMECMBE_01866 or FOMECMBE_01149 or FOMECMBE_00690 or FOMECMBE_04408

141. nickel transport via diffusion (extracellular to periplasm) (NI2tex)
   nickel(2+) [extracellular space] <-> nickel(2+) [periplasm]
   Genes: FOMECMBE_01866 or FOMECMBE_01149 or FOMECMBE_00690 or FOMECMBE_04408

142. Nicotinic acid transport via diffusion (extracellular to periplasm) (NACtex)
   nicotinate [extracellular space] <-> nicotinate [periplasm]
   Genes: FOMECMBE_01866 or FOMECMBE_01149 or FOMECMBE_00690 or FOMECMBE_04408

143. ammonia transport via diffusion (extracellular to periplasm) (NH4tex)
   ammonium [extracellular space] <-> ammonium [periplasm]
   Genes: FOMECMBE_00690 or FOMECMBE_04408 or FOMECMBE_01866 or FOMECMBE_01149

144. hydrogen peroxide transport via diffusion (external) (H2O2tex)
   hydrogen peroxide [extracellular space] <-> hydrogen peroxide [periplasm]
   Genes: FOMECMBE_01866 or FOMECMBE_01149 or FOMECMBE_00690 or FOMECMBE_04408

145. adenine transport via diffusion (extracellular to periplasm) (ADEtex)
   adenine [extracellular space] <-> adenine [periplasm]
   Genes: FOMECMBE_01866 or FOMECMBE_01149 or FOMECMBE_00690 or FOMECMBE_04408

146. arsenite transport via diffusion (extracellular to periplasm) (ASO3tex)
   arsenite(3-) [extracellular space] <-> arsenite(3-) [periplasm]
   Genes: FOMECMBE_01866 or FOMECMBE_01149 or FOMECMBE_00690 or FOMECMBE_04408

147. agmatine transport via diffusion (extracellular to periplasm) (AGMtex)
   agmatinium(2+) [extracellular space] <-> agmatinium(2+) [periplasm]
   Genes: FOMECMBE_01866 or FOMECMBE_01149 or FOMECMBE_00690 or FOMECMBE_04408

148. L-alanine transport via diffusion (extracellular to periplasm) (ALAtex)
   L-alanine [extracellular space] <-> L-alanine [periplasm]
   Genes: FOMECMBE_01866 or FOMECMBE_00690 or FOMECMBE_04408 or FOMECMBE_01149

149. beta-alanine transport via diffusion (extracellular to periplasm) (BALAtex)
   beta-alanine [extracellular space] <-> beta-alanine [periplasm]
   Genes: FOMECMBE_01866 or FOMECMBE_01149 or FOMECMBE_00690 or FOMECMBE_04408

150. D-Alanine transport via diffusion (extracellular to periplasm) (DALAtex)
   D-alanine [extracellular space] <-> D-alanine [periplasm]
   Genes: FOMECMBE_01866 or FOMECMBE_01149 or FOMECMBE_00690 or FOMECMBE_04408

151. 2-O-alpha-mannosyl-D-glycerate transport via diffusion (extracellular to periplasm) (MANGLYCtex)
   2-(alpha-D-mannosyl)-D-glycerate [extracellular space] <-> 2-(alpha-D-mannosyl)-D-glycerate [periplasm]
   Genes: FOMECMBE_01866 or FOMECMBE_01149 or FOMECMBE_00690 or FOMECMBE_04408

152. AMP transport via diffusion (extracellular to periplasm) (AMPtex)
   adenosine 5'-monophosphate(2-) [extracellular space] <-> adenosine 5'-monophosphate(2-) [periplasm]
   Genes: FOMECMBE_04408 or FOMECMBE_01866 or FOMECMBE_01149 or FOMECMBE_00690

153. D-fructuronate transport via diffusion (extracellular) (FRUURtex)
   D-fructofuranuronate [extracellular space] <-> D-fructofuranuronate [periplasm]
   Genes: FOMECMBE_01866 or FOMECMBE_01149 or FOMECMBE_00690 or FOMECMBE_04408

154. L-arabinose transport via diffusion (extracellular to periplasm) (ARBtex)
   aldehydo-L-arabinose [extracellular space] <-> aldehydo-L-arabinose [periplasm]
   Genes: FOMECMBE_01866 or FOMECMBE_01149 or FOMECMBE_00690 or FOMECMBE_04408

155. L-arginine transport via diffusion (extracellular to periplasm) (ARGtex)
   L-argininium(1+) [extracellular space] <-> L-argininium(1+) [periplasm]
   Genes: FOMECMBE_01866 or FOMECMBE_01149 or FOMECMBE_00690 or FOMECMBE_04408

156. L-ascorbate transport via diffusion (extracellular to periplasm) (ASCBtex)
   L-ascorbic acid [extracellular space] <-> L-ascorbic acid [periplasm]
   Genes: FOMECMBE_01866 or FOMECMBE_01149 or FOMECMBE_00690 or FOMECMBE_04408

157. D-glycerate transport via diffusion (extracellular to periplasm) (GLYCAtex)
   D-glycerate [extracellular space] <-> D-glycerate [periplasm]
   Genes: FOMECMBE_01866 or FOMECMBE_01149 or FOMECMBE_00690 or FOMECMBE_04408

158. Butyrate transport via diffusion (extracellular to periplasm) (BUTtex)
   butyrate [extracellular space] <-> butyrate [periplasm]
   Genes: FOMECMBE_01866 or FOMECMBE_01149 or FOMECMBE_00690 or FOMECMBE_04408

159. choline transport via diffusion (extracellular to periplasm) (CHLtex)
   choline [extracellular space] <-> choline [periplasm]
   Genes: FOMECMBE_01866 or FOMECMBE_01149 or FOMECMBE_00690 or FOMECMBE_04408

160. S-methyl-L-methionine transport via diffusion (extracellular to periplasm) (MMETtex)
   S-methyl-L-methionine [extracellular space] <-> S-methyl-L-methionine [periplasm]
   Genes: FOMECMBE_01866 or FOMECMBE_01149 or FOMECMBE_00690 or FOMECMBE_04408

161. iron (III) transport via diffusion (extracellular to periplasm) (FE3tex)
   iron(3+) [extracellular space] <-> iron(3+) [periplasm]
   Genes: FOMECMBE_01866 or FOMECMBE_01149 or FOMECMBE_00690 or FOMECMBE_04408

162. magnesium (Mg+2) transport via diffusion (extracellular to periplasm) (MG2tex)
   magnesium(2+) [extracellular space] <-> magnesium(2+) [periplasm]
   Genes: FOMECMBE_01866 or FOMECMBE_01149 or FOMECMBE_00690 or FOMECMBE_04408

163. zinc (Zn+2) transport via diffusion (extracellular to periplasm) (Zn2tex)
   zinc(2+) [extracellular space] <-> zinc(2+) [periplasm]
   Genes: FOMECMBE_01866 or FOMECMBE_01149 or FOMECMBE_00690 or FOMECMBE_04408

164. cadmium (Cd+2) transport via diffusion (extracellular to periplasm) (CD2tex)
   cadmium(2+) [extracellular space] <-> cadmium(2+) [periplasm]
   Genes: FOMECMBE_01866 or FOMECMBE_01149 or FOMECMBE_00690 or FOMECMBE_04408

165. CO2 transport via diffusion (extracellular to periplasm) (CO2tex)
   CO2 [extracellular space] <-> CO2 [periplasm]
   Genes: FOMECMBE_01866 or FOMECMBE_01149 or FOMECMBE_00690 or FOMECMBE_04408

166. L-carnitine transport via diffusion (extracellular to periplasm) (CRNtex)
   (R)-carnitine [extracellular space] <-> (R)-carnitine [periplasm]
   Genes: FOMECMBE_01866 or FOMECMBE_01149 or FOMECMBE_00690 or FOMECMBE_04408

167. cobalt (Co+2) transport via diffusion (extracellular to periplasm) (COBALT2tex)
   cobalt(2+) [extracellular space] <-> cobalt(2+) [periplasm]
   Genes: FOMECMBE_01866 or FOMECMBE_01149 or FOMECMBE_00690 or FOMECMBE_04408

168. deoxyinosine transport via diffusion (extracellular to periplasm) (DINStex)
   2'-deoxyinosine [extracellular space] <-> 2'-deoxyinosine [periplasm]
   Genes: FOMECMBE_01866 or FOMECMBE_01149 or FOMECMBE_00690 or FOMECMBE_04408

169. dIMP transport via diffusion (extracellular to periplasm) (DIMPtex)
   2'-deoxyinosine 5'-phosphate(2-) [extracellular space] <-> 2'-deoxyinosine 5'-phosphate(2-) [periplasm]
   Genes: FOMECMBE_01866 or FOMECMBE_01149 or FOMECMBE_00690 or FOMECMBE_04408

170. Dimethyl sulfide transport via diffusion (extracellular to periplasm) (DMStex)
   dimethyl sulfide [extracellular space] <-> dimethyl sulfide [periplasm]
   Genes: FOMECMBE_01866 or FOMECMBE_01149 or FOMECMBE_00690 or FOMECMBE_04408

171. cytosine transport via diffusion (extracellular to periplasm) (CSNtex)
   cytosine [extracellular space] <-> cytosine [periplasm]
   Genes: FOMECMBE_01866 or FOMECMBE_01149 or FOMECMBE_00690 or FOMECMBE_04408

172. Cyanate transport via diffusion (extracellular to periplasm) (CYNTtex)
   cyanate [extracellular space] <-> cyanate [periplasm]
   Genes: FOMECMBE_04408 or FOMECMBE_01866 or FOMECMBE_01149 or FOMECMBE_00690

173. mercury (Hg+2) transport via diffusion (extracellular to periplasm) (HG2tex)
   mercury(2+) [extracellular space] <-> mercury(2+) [periplasm]
   Genes: FOMECMBE_01866 or FOMECMBE_01149 or FOMECMBE_00690 or FOMECMBE_04408

174. xanthosine transport via diffusion (extracellular to periplasm) (XTSNtex)
   xanthosine [extracellular space] <-> xanthosine [periplasm]
   Genes: FOMECMBE_01866 or FOMECMBE_01149 or FOMECMBE_00690 or FOMECMBE_04408

175. L-cysteine transport via diffusion (extracellular to periplasm) (CYStex)
   L-cysteine zwitterion [extracellular space] <-> L-cysteine zwitterion [periplasm]
   Genes: FOMECMBE_01866 or FOMECMBE_01149 or FOMECMBE_00690 or FOMECMBE_04408

176. cytidine transport via diffusion (extracellular to periplasm) (CYTDtex)
   cytidine [extracellular space] <-> cytidine [periplasm]
   Genes: FOMECMBE_01866 or FOMECMBE_01149 or FOMECMBE_00690 or FOMECMBE_04408

177. Dihydroxyacetone transport via diffusion (extracellular to periplasm) (DHAtex)
   dihydroxyacetone [extracellular space] <-> dihydroxyacetone [periplasm]
   Genes: FOMECMBE_01866 or FOMECMBE_01149 or FOMECMBE_00690 or FOMECMBE_04408

178. ethanol transport via diffusion (extracellular to periplasm) (ETOHtex)
   ethanol [extracellular space] <-> ethanol [periplasm]
   Genes: FOMECMBE_01866 or FOMECMBE_01149 or FOMECMBE_00690 or FOMECMBE_04408

179. Decanoate transport via diffusion (extracellular to periplasm) (DCAtex)
   decanoate [extracellular space] <-> decanoate [periplasm]
   Genes: FOMECMBE_01866 or FOMECMBE_01149 or FOMECMBE_00690 or FOMECMBE_04408

180. acetoacetate transport via diffusion (extracellular to periplasm) (ACACtex)
   acetoacetate [extracellular space] <-> acetoacetate [periplasm]
   Genes: FOMECMBE_01866 or FOMECMBE_01149 or FOMECMBE_00690 or FOMECMBE_04408

181. deoxyguanosine transport via diffusion (extracellular to periplasm) (DGSNtex)
   2'-deoxyguanosine [extracellular space] <-> 2'-deoxyguanosine [periplasm]
   Genes: FOMECMBE_01866 or FOMECMBE_01149 or FOMECMBE_00690 or FOMECMBE_04408

182. h2s transport via diffusion (extracellular to periplasm) (H2Stex)
   hydrogen sulfide [extracellular space] <-> hydrogen sulfide [periplasm]
   Genes: FOMECMBE_00690 or FOMECMBE_04408 or FOMECMBE_01866 or FOMECMBE_01149

183. tyramine transport via diffusion (extracellular to periplasm) (TYMtex)
   tyraminium [extracellular space] <-> tyraminium [periplasm]
   Genes: FOMECMBE_01866 or FOMECMBE_01149 or FOMECMBE_00690 or FOMECMBE_04408

184. CMP transport via diffusion (extracellular to periplasm) (CMPtex)
   cytidine 5'-monophosphate(2-) [extracellular space] <-> cytidine 5'-monophosphate(2-) [periplasm]
   Genes: FOMECMBE_01866 or FOMECMBE_01149 or FOMECMBE_00690 or FOMECMBE_04408

185. dUMP transport via diffusion (extracellular to periplasm) (DUMPtex)
   dUMP(2-) [extracellular space] <-> dUMP(2-) [periplasm]
   Genes: FOMECMBE_01866 or FOMECMBE_01149 or FOMECMBE_00690 or FOMECMBE_04408

186. XMP transport via diffusion (extracellular to periplasm) (XMPtex)
   5'-xanthylate(2-) [extracellular space] <-> 5'-xanthylate(2-) [periplasm]
   Genes: FOMECMBE_01866 or FOMECMBE_01149 or FOMECMBE_00690 or FOMECMBE_04408

187. formaldehyde transport via diffusion (extracellular to periplasm) (FALDtex)
   formaldehyde [extracellular space] <-> formaldehyde [periplasm]
   Genes: FOMECMBE_01866 or FOMECMBE_01149 or FOMECMBE_00690 or FOMECMBE_04408

188. copper (Cu+2) transport via diffusion (extracellular to periplasm) (CU2tex)
   copper(2+) [extracellular space] <-> copper(2+) [periplasm]
   Genes: FOMECMBE_00690 or FOMECMBE_04408 or FOMECMBE_01866 or FOMECMBE_01149

189. chloride (Cl-1) transport via diffusion (extracellular to periplasm) (CLtex)
   chloride [extracellular space] <-> chloride [periplasm]
   Genes: FOMECMBE_01866 or FOMECMBE_01149 or FOMECMBE_00690 or FOMECMBE_04408

190. D-cysteine transport via diffusion (extracellular to periplasm) (CYSDtex)
   D-cysteine zwitterion [extracellular space] <-> D-cysteine zwitterion [periplasm]
   Genes: FOMECMBE_01866 or FOMECMBE_01149 or FOMECMBE_00690 or FOMECMBE_04408

191. GMP transport via diffusion (extracellular to periplasm) (GMPtex)
   guanosine 5'-monophosphate(2-) [extracellular space] <-> guanosine 5'-monophosphate(2-) [periplasm]
   Genes: FOMECMBE_04408 or FOMECMBE_01866 or FOMECMBE_01149 or FOMECMBE_00690

192. IMP transport via diffusion (extracellular to periplasm) (IMPtex)
   IMP(2-) [extracellular space] <-> IMP(2-) [periplasm]
   Genes: FOMECMBE_01866 or FOMECMBE_01149 or FOMECMBE_00690 or FOMECMBE_04408

193. glycero-3-phospho-1-inositol transport via diffusion (extracellular to periplasm) (G3PItex)
   1-(sn-glycero-3-O-phosphonato)-1D-myo-inositol [extracellular space] <-> 1-(sn-glycero-3-O-phosphonato)-1D-myo-inositol [periplasm]
   Genes: FOMECMBE_01866 or FOMECMBE_01149 or FOMECMBE_00690 or FOMECMBE_04408

194. glycerophoglycerol transport via diffusion (extracellular to periplasm) (G3PGtex)
   sn-glycero-3-phosphoglycerol(1-) [extracellular space] <-> sn-glycero-3-phosphoglycerol(1-) [periplasm]
   Genes: FOMECMBE_01866 or FOMECMBE_01149 or FOMECMBE_00690 or FOMECMBE_04408

195. glycero-3-phosphoethanolamine transport via diffusion (extracellular to periplasm) (G3PEtex)
   glycerophosphatidylethanolamine [extracellular space] <-> glycerophosphatidylethanolamine [periplasm]
   Genes: FOMECMBE_01149 or FOMECMBE_00690 or FOMECMBE_04408 or FOMECMBE_01866

196. glycero-3-phosphocholine transport via diffusion (extracellular to periplasm) (G3PCtex)
   choline alfoscerate [extracellular space] <-> choline alfoscerate [periplasm]
   Genes: FOMECMBE_01866 or FOMECMBE_01149 or FOMECMBE_00690 or FOMECMBE_04408

197. UMP transport via diffusion (extracellular to periplasm) (UMPtex)
   uridine 5'-monophosphate(2-) [extracellular space] <-> uridine 5'-monophosphate(2-) [periplasm]
   Genes: FOMECMBE_01149 or FOMECMBE_00690 or FOMECMBE_04408 or FOMECMBE_01866

198. D-glucose 1-phosphate transport via diffusion (G1Ptex)
   D-glucopyranose 1-phosphate(2-) [extracellular space] <-> D-glucopyranose 1-phosphate(2-) [periplasm]
   Genes: FOMECMBE_01866 or FOMECMBE_01149 or FOMECMBE_00690 or FOMECMBE_04408

199. shikimate transport via diffusion (extracellular to periplasm) (SKMtex)
   shikimate [extracellular space] <-> shikimate [periplasm]
   Genes: FOMECMBE_01866 or FOMECMBE_01149 or FOMECMBE_00690 or FOMECMBE_04408

200. Manganese (Mn+2) transport via diffusion (extracellular to periplasm) (MNtex)
   manganese(2+) [extracellular space] <-> manganese(2+) [periplasm]
   Genes: FOMECMBE_01866 or FOMECMBE_01149 or FOMECMBE_00690 or FOMECMBE_04408

201. D-galactose 1-phosphate transport via diffusion (extracellular to periplasm) (GAL1Ptex)
   alpha-D-galactose 1-phosphate(2-) [extracellular space] <-> alpha-D-galactose 1-phosphate(2-) [periplasm]
   Genes: FOMECMBE_01866 or FOMECMBE_01149 or FOMECMBE_00690 or FOMECMBE_04408

202. superoxide anion transport via diffusion (extracellular to periplasm) (O2Stex)
   superoxide [extracellular space] <-> superoxide [periplasm]
   Genes: FOMECMBE_00690 or FOMECMBE_04408 or FOMECMBE_01866 or FOMECMBE_01149

203. L-homoserine transport via diffusion (extracellular to periplasm) (HOMtex)
   L-homoserine [extracellular space] <-> L-homoserine [periplasm]
   Genes: FOMECMBE_01866 or FOMECMBE_01149 or FOMECMBE_00690 or FOMECMBE_04408

204. SO2 transport via diffusion (extracellular to periplasm) (SO2tex)
   sulfur dioxide [extracellular space] <-> sulfur dioxide [periplasm]
   Genes: FOMECMBE_01866 or FOMECMBE_01149 or FOMECMBE_00690 or FOMECMBE_04408

205. dAMP transport via diffusion (extracellular to periplasm) (DAMPtex)
   2'-deoxyadenosine 5'-monophosphate(2-) [extracellular space] <-> 2'-deoxyadenosine 5'-monophosphate(2-) [periplasm]
   Genes: FOMECMBE_01866 or FOMECMBE_01149 or FOMECMBE_00690 or FOMECMBE_04408

206. dCMP transport via diffusion (extracellular to periplasm) (DCMPtex)
   2'-deoxycytosine 5'-monophosphate(2-) [extracellular space] <-> 2'-deoxycytosine 5'-monophosphate(2-) [periplasm]
   Genes: FOMECMBE_01866 or FOMECMBE_01149 or FOMECMBE_00690 or FOMECMBE_04408

207. dGMP transport via diffusion (extracellular to periplasm) (DGMPtex)
   2'-deoxyguanosine 5'-monophosphate(2-) [extracellular space] <-> 2'-deoxyguanosine 5'-monophosphate(2-) [periplasm]
   Genes: FOMECMBE_01866 or FOMECMBE_01149 or FOMECMBE_00690 or FOMECMBE_04408

208. dTMP transport via diffusion (extracellular to periplasm) (DTMPtex)
   dTMP(2-) [extracellular space] <-> dTMP(2-) [periplasm]
   Genes: FOMECMBE_01866 or FOMECMBE_01149 or FOMECMBE_00690 or FOMECMBE_04408

209. O-Acetyl-L-serine transport via diffusion (extracellular to periplasm) (ACSERtex)
   O-acetyl-L-serine [extracellular space] <-> O-acetyl-L-serine [periplasm]
   Genes: FOMECMBE_00690 or FOMECMBE_04408 or FOMECMBE_01866 or FOMECMBE_01149

210. D-alanyl-D-alanine (DalaDala) transport via diffusion (extracellular to periplasm) (ALAALAtex)
   D-alanyl-D-alanine zwitterion [extracellular space] <-> D-alanyl-D-alanine zwitterion [periplasm]
   Genes: FOMECMBE_01866 or FOMECMBE_01149 or FOMECMBE_00690 or FOMECMBE_04408

211. Malate transport via diffusion (extracellular to periplasm) (MALtex)
   (S)-malate(2-) [extracellular space] <-> (S)-malate(2-) [periplasm]
   Genes: FOMECMBE_01866 or FOMECMBE_01149 or FOMECMBE_00690 or FOMECMBE_04408

212. nitrate transport via diffusion (extracellular to periplasm) (NO3tex)
   nitrate [extracellular space] <-> nitrate [periplasm]
   Genes: FOMECMBE_00690 or FOMECMBE_01866 or FOMECMBE_01149 or FOMECMBE_04408

213. ribose transport via diffusion (extracellular to periplasm) (RIBtex)
   D-ribofuranose [extracellular space] <-> D-ribofuranose [periplasm]
   Genes: FOMECMBE_01866 or FOMECMBE_01149 or FOMECMBE_00690 or FOMECMBE_04408

214. Thiamine transport via diffusion (extracellular to periplasm) (THMtex)
   thiamine(1+) [extracellular space] <-> thiamine(1+) [periplasm]
   Genes: FOMECMBE_01866 or FOMECMBE_01149 or FOMECMBE_00690 or FOMECMBE_04408

215. L-xylulose transport via diffusion (extracellular to periplasm) (XYLUtex)
   L-xylulose [extracellular space] <-> L-xylulose [periplasm]
   Genes: FOMECMBE_01866 or FOMECMBE_01149 or FOMECMBE_00690 or FOMECMBE_04408

216. Allose transport via diffusion (extracellular to periplasm) (ALLtex)
   aldehydo-D-allose [extracellular space] <-> aldehydo-D-allose [periplasm]
   Genes: FOMECMBE_01149 or FOMECMBE_01866 or FOMECMBE_00690 or FOMECMBE_04408

217. dihydroxyphenylacetaldehyde transport via diffusion (extracellular to periplasm) (34dhpactex)
   3,4-dihydroxyphenylacetaldehyde [extracellular space] <-> 3,4-dihydroxyphenylacetaldehyde [periplasm]
   Genes: FOMECMBE_01866 or FOMECMBE_01149 or FOMECMBE_00690 or FOMECMBE_04408

218. L-proline transport via diffusion (extracellular to periplasm) (PROtex)
   L-proline [extracellular space] <-> L-proline [periplasm]
   Genes: FOMECMBE_00690 or FOMECMBE_04408 or FOMECMBE_01866 or FOMECMBE_01149

219. guanosine transport via diffusion (extracellular to periplasm) (GSNtex)
   guanosine [extracellular space] <-> guanosine [periplasm]
   Genes: FOMECMBE_01866 or FOMECMBE_01149 or FOMECMBE_00690 or FOMECMBE_04408

220. D-sorbitol transport via diffusion (extracellular to periplasm) (SBTtex)
   D-glucitol [extracellular space] <-> D-glucitol [periplasm]
   Genes: FOMECMBE_01866 or FOMECMBE_01149 or FOMECMBE_00690 or FOMECMBE_04408

221. formate transport via diffusion (extracellular to periplasm) (FORtex)
   formate [extracellular space] <-> formate [periplasm]
   Genes: FOMECMBE_01866 or FOMECMBE_01149 or FOMECMBE_00690 or FOMECMBE_04408

222. alpha-ketoglutarate transport via diffusion (extracellular to periplasm) (AKGtex)
   2-oxoglutarate(2-) [extracellular space] <-> 2-oxoglutarate(2-) [periplasm]
   Genes: FOMECMBE_01866 or FOMECMBE_01149 or FOMECMBE_00690 or FOMECMBE_04408

223. allantoin transport via diffusion (extracellular to periplasm) (ALLTNtex)
   1-(5-hydroxy-2-oxo-2,3-dihydroimidazol-4-yl)urea [extracellular space] <-> 1-(5-hydroxy-2-oxo-2,3-dihydroimidazol-4-yl)urea [periplasm]
   Genes: FOMECMBE_01866 or FOMECMBE_01149 or FOMECMBE_00690 or FOMECMBE_04408

224. L-asparagine transport via diffusion (extracellular to periplasm) (ASNtex)
   L-asparagine [extracellular space] <-> L-asparagine [periplasm]
   Genes: FOMECMBE_01866 or FOMECMBE_01149 or FOMECMBE_00690 or FOMECMBE_04408

225. propanal transport via diffusion (extracellular to periplasm) (PPALtex)
   propanal [extracellular space] <-> propanal [periplasm]
   Genes: FOMECMBE_01866 or FOMECMBE_01149 or FOMECMBE_00690 or FOMECMBE_04408

226. calcium (Ca+2) transport via diffusion (extracellular to periplasm) (CA2tex), EC 3.6.3.8
   calcium(2+) [extracellular space] <-> calcium(2+) [periplasm]
   Genes: FOMECMBE_01866 or FOMECMBE_01149 or FOMECMBE_00690 or FOMECMBE_04408

227. copper (Cu+1) transport via diffusion (extracellular to periplasm) (CUtex)
   copper(1+) [extracellular space] <-> copper(1+) [periplasm]
   Genes: FOMECMBE_01866 or FOMECMBE_01149 or FOMECMBE_00690 or FOMECMBE_04408

228. (R)-Propane-1,2-diol transport via diffusion (extracellular to periplasm) (12PPDRtex)
   (R)-propane-1,2-diol [extracellular space] <-> (R)-propane-1,2-diol [periplasm]
   Genes: FOMECMBE_01866 or FOMECMBE_01149 or FOMECMBE_00690 or FOMECMBE_04408

229. L-Prolinylglycine transport via diffusion (extracellular to periplasm) (PROGLYtex)
   L-prolinylglycine zwitterion [extracellular space] <-> L-prolinylglycine zwitterion [periplasm]
   Genes: FOMECMBE_01866 or FOMECMBE_01149 or FOMECMBE_00690 or FOMECMBE_04408

230. fructose 6-phosphate transport via diffusion (extracellular to periplasm) (F6Ptex)
   beta-D-fructofuranose 6-phosphate(2-) [extracellular space] <-> beta-D-fructofuranose 6-phosphate(2-) [periplasm]
   Genes: FOMECMBE_01866 or FOMECMBE_01149 or FOMECMBE_00690 or FOMECMBE_04408

231. D-glucosamine 6-phosphate transport via diffusion (extracellular to periplasm) (GAMAN6Ptex)
   alpha-D-glucosamine 6-phosphate(1-) [extracellular space] <-> alpha-D-glucosamine 6-phosphate(1-) [periplasm]
   Genes: FOMECMBE_01866 or FOMECMBE_01149 or FOMECMBE_00690 or FOMECMBE_04408

232. L-Cysteinylglycine transport via diffusion (extracellular to periplasm) (CGLYtex)
   L-cysteinylglycine zwitterion [extracellular space] <-> L-cysteinylglycine zwitterion [periplasm]
   Genes: FOMECMBE_01866 or FOMECMBE_01149 or FOMECMBE_00690 or FOMECMBE_04408

233. glutathione (ox) transport via diffusion (extracellular to periplasm) (GTHOXtex)
   glutathione disulfide(2-) [extracellular space] <-> glutathione disulfide(2-) [periplasm]
   Genes: FOMECMBE_01866 or FOMECMBE_01149 or FOMECMBE_00690 or FOMECMBE_04408

234. glutathione transport via diffusion (extracellular to periplasm) (GTHRDtex)
   glutathionate(1-) [extracellular space] <-> glutathionate(1-) [periplasm]
   Genes: FOMECMBE_01866 or FOMECMBE_01149 or FOMECMBE_00690 or FOMECMBE_04408

235. L-galactonate transport via diffusion (extracellular to periplasm) (GALCTNLtex)
   L-galactonate [extracellular space] <-> L-galactonate [periplasm]
   Genes: FOMECMBE_04408 or FOMECMBE_00690 or FOMECMBE_01149 or FOMECMBE_01866

236. D-Malate transport via diffusion (extracellular to periplasm) (MALDtex)
   (R)-malate(2-) [extracellular space] <-> (R)-malate(2-) [periplasm]
   Genes: FOMECMBE_00690 or FOMECMBE_04408 or FOMECMBE_01866 or FOMECMBE_01149

237. Orotate transport via diffusion (extracellular to periplasm) (OROTtex)
   orotate [extracellular space] <-> orotate [periplasm]
   Genes: FOMECMBE_00690 or FOMECMBE_01149 or FOMECMBE_04408 or FOMECMBE_01866

238. 5-Dehydro-D-gluconate transport via diffusion (extracellular to periplasm) (5DGLCNtex)
   5-dehydro-D-gluconate [extracellular space] <-> 5-dehydro-D-gluconate [periplasm]
   Genes: FOMECMBE_00690 or FOMECMBE_01866 or FOMECMBE_01149 or FOMECMBE_04408

239. tungstate transport via diffusion (extracellular to periplasm) (TUNGStex)
   tungstate [extracellular space] <-> tungstate [periplasm]
   Genes: FOMECMBE_01149 or FOMECMBE_04408 or FOMECMBE_00690 or FOMECMBE_01866

240. 5-Methylthio-D-ribose transport via proton diffusion (extracellular to periplasm) (5MTRtex)
   S-methyl-5-thio-D-ribofuranose [extracellular space] <-> S-methyl-5-thio-D-ribofuranose [periplasm]
   Genes: FOMECMBE_00690 or FOMECMBE_01149 or FOMECMBE_04408 or FOMECMBE_01866

241. propionate transport via diffusion (PPAtex)
   propionate [extracellular space] <-> propionate [periplasm]
   Genes: FOMECMBE_01866 or FOMECMBE_00690 or FOMECMBE_01149 or FOMECMBE_04408

242. psicoselysine transporter via diffusion (extracellular) (PSCLYStex)
   psicosyllysine(1+) [extracellular space] <-> psicosyllysine(1+) [periplasm]
   Genes: FOMECMBE_01149 or FOMECMBE_04408 or FOMECMBE_00690 or FOMECMBE_01866

243. thymine transport via diffusion (extracellular to periplasm) (THYMtex)
   thymine [extracellular space] <-> thymine [periplasm]
   Genes: FOMECMBE_01866 or FOMECMBE_00690 or FOMECMBE_04408 or FOMECMBE_01149

244. L-alanyl-D-glutamate transport via diffusion (extracellular to periplasm) (LALADGLUtex)
   L-alanyl-D-glutamate(1-) [extracellular space] <-> L-alanyl-D-glutamate(1-) [periplasm]
   Genes: FOMECMBE_04408 or FOMECMBE_00690 or FOMECMBE_01866 or FOMECMBE_01149

245. 3-hydroxypropionate transport via diffusion (extracellular to periplasm) (3HPPtex)
   3-hydroxypropionate [extracellular space] <-> 3-hydroxypropionate [periplasm]
   Genes: FOMECMBE_00690 or FOMECMBE_01149 or FOMECMBE_04408 or FOMECMBE_01866

246. Minocycline transport via diffusion (extracellular to periplasm) (MINCYCtex)
   minocycline zwitterion [extracellular space] <-> minocycline zwitterion [periplasm]
   Genes: FOMECMBE_00690 or FOMECMBE_01866 or FOMECMBE_01149 or FOMECMBE_04408

247. Doxorubicin transport via diffusion (extracellular to periplasm) (DOXRBCNtex)
   doxorubicin [extracellular space] <-> doxorubicin [periplasm]
   Genes: FOMECMBE_01149 or FOMECMBE_04408 or FOMECMBE_00690 or FOMECMBE_01866

248. selenate transport via diffusion (extracellular to periplasm) (SELtex)
   selenate [extracellular space] <-> selenate [periplasm]
   Genes: FOMECMBE_00690 or FOMECMBE_01149 or FOMECMBE_04408 or FOMECMBE_01866

249. Methanol transport via diffusion (extracellular to periplasm) (MEOHtex)
   methanol [extracellular space] <-> methanol [periplasm]
   Genes: FOMECMBE_01149 or FOMECMBE_00690 or FOMECMBE_04408 or FOMECMBE_01866

250. Tetracycline transport via diffusion (extracellular to periplasm) (TTRCYCtex)
   tetracycline zwitterion [extracellular space] <-> tetracycline zwitterion [periplasm]
   Genes: FOMECMBE_01149 or FOMECMBE_01866 or FOMECMBE_00690 or FOMECMBE_04408

251. Chloramphenicol transport via diffusion (extracellular to periplasm) (CMtex)
   chloramphenicol [extracellular space] <-> chloramphenicol [periplasm]
   Genes: FOMECMBE_04408 or FOMECMBE_01149 or FOMECMBE_00690 or FOMECMBE_01866

252. L-alanyl-L-glutamate transport via diffusion (extracellular to periplasm) (LALALGLUtex)
   L-alanyl-L-glutamate(1-) [extracellular space] <-> L-alanyl-L-glutamate(1-) [periplasm]
   Genes: FOMECMBE_00690 or FOMECMBE_01866 or FOMECMBE_01149 or FOMECMBE_04408

253. selenite transport via diffusion (extracellular to periplasm) (SLNTtex)
   selenite(2-) [extracellular space] <-> selenite(2-) [periplasm]
   Genes: FOMECMBE_00690 or FOMECMBE_01149 or FOMECMBE_04408 or FOMECMBE_01866

254. D-tartrate transport via diffusion (extracellular to periplasm) (TARTRDtex)
   D-tartrate(2-) [extracellular space] <-> D-tartrate(2-) [periplasm]
   Genes: FOMECMBE_00690 or FOMECMBE_04408 or FOMECMBE_01866 or FOMECMBE_01149

255. Biotin transport via diffusion (extracellular to periplasm) (BTNtex)
   biotinate [extracellular space] <-> biotinate [periplasm]
   Genes: FOMECMBE_04408 or FOMECMBE_00690 or FOMECMBE_01866 or FOMECMBE_01149

256. arbutin transport via diffusion (extracellular to periplasm) (ARBTtex)
   hydroquinone O-beta-D-glucopyranoside [extracellular space] -> hydroquinone O-beta-D-glucopyranoside [periplasm]
   Genes: FOMECMBE_04408 or FOMECMBE_01149 or FOMECMBE_00690 or FOMECMBE_01866

257. pyridoxal transport via diffusion (extracellular) (PYDXtex)
   pyridoxal [extracellular space] <-> pyridoxal [periplasm]
   Genes: FOMECMBE_04408 or FOMECMBE_01149 or FOMECMBE_00690 or FOMECMBE_01866

258. pyridoxine transport via diffusion (extracellular) (PYDXNtex)
   pyridoxine [extracellular space] <-> pyridoxine [periplasm]
   Genes: FOMECMBE_04408 or FOMECMBE_01149 or FOMECMBE_00690 or FOMECMBE_01866

259. D-xylonate transport via diffusion (extracellular) (DXYLONtex)
   D-xylonate [extracellular space] <-> D-xylonate [periplasm]
   Genes: FOMECMBE_00690 or FOMECMBE_01149 or FOMECMBE_04408

260. pyridoxamine transport via diffusion (extracellular) (PYDAMtex)
   pyridoxaminium(1+) [extracellular space] <-> pyridoxaminium(1+) [periplasm]
   Genes: FOMECMBE_04408 or FOMECMBE_01149 or FOMECMBE_00690 or FOMECMBE_01866

261. Pseudouridine transport via diffusion (extracellular to periplasm) (PSURItex)
   pseudouridine [extracellular space] <-> pseudouridine [periplasm]
   Genes: FOMECMBE_01149 or FOMECMBE_00690 or FOMECMBE_04408 or FOMECMBE_01866

262. chitobiose transport via diffusion (extracellular to periplasm) (CHTBStex)
   N,N'-diacetylchitobiose [extracellular space] <-> N,N'-diacetylchitobiose [periplasm]
   Genes: FOMECMBE_04408 or FOMECMBE_01149 or FOMECMBE_00690 or FOMECMBE_01866 or FOMECMBE_01410

263. D-carnitine transport via diffusion (extracellular to periplasm) (CRNDtex)
   (S)-carnitine [extracellular space] <-> (S)-carnitine [periplasm]
   Genes: FOMECMBE_00690 or FOMECMBE_04408 or FOMECMBE_01866 or FOMECMBE_01149

264. Cellobiose transport via diffusion (extracellular to periplasm) (CLBtex)
   cellobiose [extracellular space] <-> cellobiose [periplasm]
   Genes: FOMECMBE_01866 or FOMECMBE_00690 or FOMECMBE_01149 or FOMECMBE_04408

265. uric acid transport (URATEtex)
   7H-purine-2,6,8-triol [extracellular space] <-> 7H-purine-2,6,8-triol [periplasm]
   Genes: FOMECMBE_04408 or FOMECMBE_01866 or FOMECMBE_01149 or FOMECMBE_00690

266. Fluoride transport via diffusion (Ftex)
   fluoride [periplasm] <-> fluoride [extracellular space]
   Genes: FOMECMBE_01866 or FOMECMBE_01149 or FOMECMBE_04408 or FOMECMBE_00690

267. L cystine transport via diffusion extracellular to periplasm (CYSItex)
   L-cystine [extracellular space] <-> L-cystine [periplasm]
   Genes: FOMECMBE_01149 or FOMECMBE_01866 or FOMECMBE_00690 or FOMECMBE_04408

268. Quinate transport via diffusion (extracellular to periplasm) (QUIN2tex)
   (-)-quinic acid [extracellular space] <-> (-)-quinic acid [periplasm]
   Genes: FOMECMBE_04408 or FOMECMBE_00690 or FOMECMBE_01866 or FOMECMBE_01149